One subsystem of Path2Models BMID000000141697, a genome-scale metabolic model of Blattabacterium sp. (Mastotermes darwiniensis) str. MADAR: 1 reaction and 1 gene.
The model assigns no subsystems; reactions are grouped by the KEGG pathway of their KEGG reaction, so a group may be only a fragment of its pathway. Arrows are two-way because the pipeline did not curate directions.

1. ADP-glucose:1,4-alpha-D-glucan 4-alpha-D-glucosyltransferase, EC 2.4.1.21
   linear maltodextrin + ADP ⇌ ADP-D-glucose + linear maltodextrin  (intracellular)
   Genes: MADAR_328
   KEGG R02421, R06049

Subsystem: Starch and sucrose metabolism